Protocatechuate branch of beta-ketoadipate pathway in Pseudomonas aeruginosa PAO1
Subsystem of Pseudomonas_aeruginosa_PAO1_SEED_model (yw595/SEED), a genome-scale metabolic model of Pseudomonas aeruginosa PAO1. It holds 4 reactions and 8 genes.

reaction | equation | compartment | EC | gene rule | PMID
4-Carboxymuconolactone carboxy-lyase | H+ + 4-Carboxymuconolactone => CO2 + 3-oxoadipate-enol-lactone | cytosol | 4.1.1.44 | (peg.233) or (peg.4486) | -
Protocatechuate:oxygen 3,4-oxidoreductase (decyclizing) | O2 + Protocatechuate => 2 H+ + 3-Carboxy-cis,cis-muconate | cytosol | 1.13.11.3 | peg.153 and peg.154 | -
2-Carboxy-2,5-dihydro-5-oxofuran-2-acetate lyase (decyclizing) | 4-Carboxymuconolactone <=> H+ + 3-Carboxy-cis,cis-muconate | cytosol | 5.5.1.2 | (peg.231) or (peg.3516) | -
Succinyl-CoA:acetyl-CoA C-acyltransferase | Acetyl-CoA + Succinyl-CoA <=> CoA + 3-Oxoadipyl-CoA | cytosol | 2.3.1.16 | (peg.229) or (peg.3589) | -

Genes: peg.233, peg.4486, peg.153, peg.154, peg.231, peg.3516, peg.229, peg.3589